AGORA2 Erysipelotrichaceae nov ERR1022333: genome-scale metabolic model of Erysipelotrichaceae nov ERR1022333 (version 2.01)
AGORA2 reconstructs the metabolism of human-associated microbes: drafts from KBase/ModelSEED refined with the DEMETER pipeline (Heinken et al. 2023, PMID 36658342).

The model has 942 reactions, 898 metabolites and 649 genes. Metabolites by compartment: cytosol 804, extracellular space 94.

Subsystems (reactions, genes):
- Glycerophospholipid metabolism: 162, 19
- Exchange/demand reaction: 104, 108
- Fatty acid synthesis: 101, 15
- Transport, extracellular: 98, 109
- Cell wall biosynthesis: 44, 27
- Nucleotide interconversion: 40, 24
- Glycolysis/gluconeogenesis: 26, 55
- Pyrimidine synthesis: 23, 23
- Valine, leucine, and isoleucine metabolism: 20, 13
- Peptide metabolism: 18, 6
- Pyruvate metabolism: 15, 19
- Methionine and cysteine metabolism: 15, 15
- Terpenoid backbone biosynthesis: 14, 8
- Pentose phosphate pathway: 14, 18
- Ubiquinone and other terpenoid-quinone biosynthesis: 13, 0
- NAD metabolism: 13, 8
- Starch and sucrose metabolism: 12, 13
- Glycine, serine, alanine, and threonine metabolism: 12, 13
- Folate metabolism: 11, 9
- Purine synthesis: 11, 10
- Aminosugar metabolism: 11, 17
- Arginine and proline metabolism: 10, 12
- Histidine metabolism: 10, 10
- Phenylalanine metabolism: 10, 13
- Purine catabolism: 8, 6
- Citric acid cycle: 8, 7
- CoA synthesis: 8, 10
- Alanine and aspartate metabolism: 8, 12
- Tryptophan metabolism: 8, 7
- Vitamin B6 metabolism: 7, 6
- Galactose metabolism: 6, 15
- Vitamin B12 metabolism: 6, 0
- Pyrimidine catabolism: 6, 4
- Thiamine metabolism: 6, 7
- Urea cycle: 5, 5
- Fructose and mannose metabolism: 5, 10
- Glutamate metabolism: 5, 7
- Nucleotide salvage pathway: 4, 3
- Lysine metabolism: 4, 3
- Cholesterol metabolism: 4, 3
- Plant polysaccharide degradation: 4, 2
- Reactions with no subsystem: 3, 6
- Vitamin B2 metabolism: 3, 4
- Glyoxylate and dicarboxylate metabolism: 3, 4
- Tyrosine metabolism: 3, 7
- Fatty acid oxidation: 2, 3
- Glutathione metabolism: 2, 6
- Nucleotide sugar metabolism: 2, 2
- Propanoate metabolism: 2, 5
- Pentose and glucuronate interconversions: 1, 2
- Biotin metabolism: 1, 3
- Benzoate degradation: 1, 1
- Heme synthesis: 1, 1
- tRNA Charging: 1, 1
- Miscellaneous: 1, 0
- Butanoate metabolism: 1, 1
- Oxidative phosphorylation: 1, 3
- Selenoamino acid metabolism: 1, 1
- Lipopolysaccharide biosynthesis: 1, 2
- ROS detoxification: 1, 1
- Sulfur metabolism: 1, 1
- Unassigned: 1, 1